Cardiolipin Biosynthesis CL(14:1(9Z)/15:0/20:4(8Z,11Z,14Z,17Z)/20:4(8Z,11Z,14Z,17Z)) (SMP0097203, PW098226)

Organism: Drosophila melanogaster
Category: Metabolic

Reactions and transport
1. NADH + Dihydroxyacetone phosphate + Hydrogen Ion => NAD + Glycerol 3-phosphate; enzyme: Glycerol-3-phosphate dehydrogenase [NAD(+)], cytoplasmic (Gpdh)
2. Myristoleoyl-CoA + Glycerol 3-phosphate => Coenzyme A + LPA(14:1(9Z)/0:0); enzyme: BcDNA.GH07066 (mino)
3. Pentadecanoyl-CoA + LPA(14:1(9Z)/0:0) => Coenzyme A + PA(14:1(9Z)/15:0); enzyme: 1-acyl-sn-glycerol-3-phosphate acyltransferase (Agpat1)
4. Transport: PA(14:1(9Z)/15:0) [Mitochondrial Outer Membrane] => PA(14:1(9Z)/15:0) [Mitochondrial Inner Membrane]
5. Cytidine triphosphate + PA(14:1(9Z)/15:0) => CDP-DG(14:1(9Z)/15:0) + Pyrophosphate; enzyme: Phosphatidate cytidylyltransferase (CdsA-RA); EC 2.7.7.41
6. CDP-DG(14:1(9Z)/15:0) + Glycerol 3-phosphate => Cytidine monophosphate + PGP(14:1(9Z)/15:0); enzyme: CDP-diacylglycerol--glycerol-3-phosphate 3-phosphatidyltransferase (PL D); EC 2.7.8.5
7. Water + PGP(14:1(9Z)/15:0) => PG(14:1(9Z)/15:0) + Phosphate; enzyme: Phosphatidylglycerophosphatase and protein-tyrosine phosphatase 1 (PTPMT1)
8. PG(14:1(9Z)/15:0) + CDP-DG(20:4(8Z,11Z,14Z,17Z)/20:4(8Z,11Z,14Z,17Z)) => Cytidine monophosphate + CL(14:1(9Z)/15:0/20:4(8Z,11Z,14Z,17Z)/20:4(8Z,11Z,14Z,17Z)); enzyme: Probable cardiolipin synthase (CMP-forming) (CLS)

Linked pathways
Glycolysis via Dihydroxyacetone phosphate

Proteins
Phosphatidate cytidylyltransferase (CdsA-RA, B6IDT4); BcDNA.GH07066 (mino, Q9Y137); 1-acyl-sn-glycerol-3-phosphate acyltransferase (Agpat1, Q9VYJ4); Glycerol-3-phosphate dehydrogenase [NAD(+)], cytoplasmic (Gpdh, Q9VML0); CDP-diacylglycerol--glycerol-3-phosphate 3-phosphatidyltransferase (PL D, Q9VE36); Phosphatidylglycerophosphatase and protein-tyrosine phosphatase 1 (PTPMT1, Q9VCI6); Probable cardiolipin synthase (CMP-forming) (CLS, Q9VBN4)

Metabolites
CDP-DG(14:1(9Z)/15:0); CDP-DG(20:4(8Z,11Z,14Z,17Z)/20:4(8Z,11Z,14Z,17Z)); CL(14:1(9Z)/15:0/20:4(8Z,11Z,14Z,17Z)/20:4(8Z,11Z,14Z,17Z)); Coenzyme A; Cytidine monophosphate; Cytidine triphosphate; Dihydroxyacetone phosphate; Glycerol 3-phosphate; Hydrogen Ion; LPA(14:1(9Z)/0:0); Myristoleoyl-CoA; NAD; NADH; PA(14:1(9Z)/15:0); PG(14:1(9Z)/15:0); PGP(14:1(9Z)/15:0); Pentadecanoyl-CoA; Phosphate; Pyrophosphate; Water

Description
Cardiolipin (CL) is an important component of the inner mitochondrial membrane where it constitutes about 20% of the total lipid composition. It is essential for the optimal function of numerous enzymes that are involved in mitochondrial energy metabolism (Wikipedia). Cardiolipin biosynthesis occurs mainly in the mitochondria, but there also exists an alternative synthesis route for CDP-diacylglycerol that takes place in the endoplasmic reticulum. This second route may supplement this pathway. All membrane-localized enzymes are coloured dark green in the image. First, dihydroxyacetone phosphate (or glycerone phosphate) from glycolysis is used by the cytosolic enzyme glycerol-3-phosphate dehydrogenase [NAD(+)] to synthesize sn-glycerol 3-phosphate. Second, the mitochondrial outer membrane enzyme glycerol-3-phosphate acyltransferase esterifies an acyl-group to the sn-1 position of sn-glycerol 3-phosphate to form 1-acyl-sn-glycerol 3-phosphate (lysophosphatidic acid or LPA). Third, the enzyme 1-acyl-sn-glycerol-3-phosphate acyltransferase converts LPA into phosphatidic acid (PA or 1,2-diacyl-sn-glycerol 3-phosphate) by esterifying an acyl-group to the sn-2 position of the glycerol backbone. PA is then transferred to the inner mitochondrial membrane to continue cardiolipin synthesis. Fourth, magnesium-dependent phosphatidate cytidylyltransferase catalyzes the conversion of PA into CDP-diacylglycerol. Fifth, CDP-diacylglycerol--glycerol-3-phosphate 3-phosphatidyltransferase synthesizes phosphatidylglycerophosphate (PGP). Sixth, phosphatidylglycerophosphatase and protein-tyrosine phosphatase dephosphorylates PGP to form phosphatidylglycerol (PG). Last, cardiolipin synthase catalyzes the synthesis of cardiolipin by transferring a phosphatidyl group from a second CDP-diacylglycerol to PG. It requires a divalent metal cation cofactor.

References
PMID 21676256, PMID 22409430